One subsystem of 1382921.3 (emmamglass/PATHGENN), a genome-scale metabolic model of Helicobacter pylori oki112: 3 reactions.
The model file names no subsystems; reactions are grouped by the subsystem or pathway that their identifiers have in BiGG, VMH, KEGG or MetaCyc, so a group may be only a fragment of its pathway.

1. L-Lysine 2,3-aminomutase, EC 5.4.3.2
   L-Lysine => L-beta-Lysine  (cytosol)

2. (3S)-3,6-Diaminohexanoate 5,6-aminomutase, EC 5.4.3.3
   L-beta-Lysine => (3S,5S)-3,5-Diaminocaproate  (cytosol)

3. L-erythro-3,5-diaminohexanoate:NAD+ oxidoreductase (deaminating), EC 1.4.1.11
   (3S,5S)-3,5-Diaminocaproate + H2O + NAD => (S)-5-Amino-3-oxohexanoate + NADH + NH3 + H+  (cytosol)

Subsystem: Lysine degradation